One subsystem of Lactobacillus rhamnosus strain Lrh16 (Tjmoutinho/Lactobacillus), a genome-scale metabolic model of Lacticaseibacillus rhamnosus: 3 reactions and 2 genes.
The model file names no subsystems; reactions are grouped by the subsystem or pathway that their identifiers have in BiGG, VMH, KEGG or MetaCyc, so a group may be only a fragment of its pathway.

- ATP + Riboflavin <-> ADP + FMN + H+ in the cytosol. ATP:riboflavin 5'-phosphotransferase (EC 2.7.1.26), encoded by 47715_._166_._peg_._2491 and 47715_._166_._peg_._2491.
- ATP + FMN -> PPi + FAD in the cytosol. ATP:FMN adenylyltransferase (EC 2.7.7.2), encoded by 47715_._166_._peg_._2491 and 47715_._166_._peg_._2491.
- H2O + H+ + 2,5-Diamino-6-(5'-phosphoribosylamino)-4-pyrimidineone -> NH3 + 5-Amino-6--5-phosphoribosylaminouracil in the cytosol. 2,5-Diamino-6-hydroxy-4-(5-phosphoribosylamino)-pyrimidine 2-aminohydrolase (EC 3.5.4.26), encoded by 47715_._166_._peg_._2601.

Subsystem: Riboflavin metabolism